One subsystem of ccme_p (ZOROLOLO/Chroococcidiopsis_GEM), a genome-scale metabolic model of an organism or community that the file does not name: 89 reactions and 21 genes.

reaction | equation | compartment | EC | gene rule | PMID
L-Leucine:2-oxoglutarate aminotransferase | 2-Oxoglutarate + L-Leucine <=> L-Glutamate + 4MOP | cytosol | 2.6.1.42 | NZ_CP083761_1_1308 | -
L-Valine:2-oxoglutarate aminotransferase | 2-Oxoglutarate + L-Valine <=> L-Glutamate + 3-Methyl-2-oxobutanoate | cytosol | 2.6.1.42 | NZ_CP083761_1_1308 | -
L-Isoleucine:2-oxoglutarate aminotransferase | 2-Oxoglutarate + L-Isoleucine <=> L-Glutamate + 3MOP | cytosol | 2.6.1.42 | NZ_CP083761_1_1308 | -
(S)-3-methyl-2-oxopentanoate:NAD+ 2-oxidoreductase (CoA-methylbutanoylating) | NAD + CoA + 3MOP => CO2 + NADH + 2-Methylbutyryl-CoA | cytosol | 1.2.1.25 | NZ_CP083761_1_814 | -
3-methyl-2-oxobutanoate:NAD+ oxidoreductase (CoA-mehtylpropanoylating) | NAD + CoA + 3-Methyl-2-oxobutanoate => CO2 + NADH + Isobutyryl-CoA | cytosol | 1.2.1.25 | NZ_CP083761_1_814 | -
4-methyl-2-oxopentanoate:NAD+ oxidoreductase (CoA-mehtylpropanoylating) | NAD + CoA + 4MOP => CO2 + NADH + Isovaleryl-CoA | cytosol | 1.2.1.25 | NZ_CP083761_1_814 | -
Dodecanoyl-[acyl-carrier protein]:malonyl-CoA C-acyltransferase(decarboxylating, oxoacyl- and enoyl-reducing) | H+ + NADH + (2E)-Dodecenoyl-[acp] => NAD + Dodecanoyl-ACP | cytosol | 1.3.1.9 | NZ_CP083761_1_2234 or NZ_CP083761_1_2260 or NZ_CP083761_1_2732 or NZ_CP083761_1_3134 or NZ_CP083761_1_3135 or NZ_CP083761_1_5400 or NZ_CP083762_1_683 | -
dodecanoyl-[acyl-carrier-protein]:malonyl-[acyl-carrier-protein] C-acyltransferase (decarboxylating) | H+ + Dodecanoyl-ACP + Malonyl-acyl-carrierprotein- => CO2 + 3-oxotetradecanoyl-acp + ACP | cytosol | 2.3.1.179, 2.3.1.41 | NZ_CP083761_1_2234 or NZ_CP083761_1_2260 or NZ_CP083761_1_2784 or NZ_CP083761_1_3133 or NZ_CP083761_1_3134 or NZ_CP083761_1_3135 or NZ_CP083761_1_4205 or NZ_CP083761_1_4432 or NZ_CP083761_1_5165 or NZ_CP083761_1_5400 or NZ_CP083762_1_683 | -
(3R)-3-Hydroxytetradecanoyl-[acyl-carrier-protein]:NADP+ oxidoreductase | NADP + HMA <=> H+ + NADPH + 3-oxotetradecanoyl-acp | cytosol | 1.1.1.100 | NZ_CP083761_1_2234 or NZ_CP083761_1_2260 or NZ_CP083761_1_3134 or NZ_CP083761_1_3135 or NZ_CP083761_1_4432 or NZ_CP083761_1_5400 or NZ_CP083762_1_683 | -
Dodecanoyl-[acyl-carrier-protein] hydrolase | H2O + Dodecanoyl-ACP => H+ + ACP + ddca | cytosol | 3.1.2.21 | NZ_CP083761_1_2248 or NZ_CP083761_1_2438 or NZ_CP083761_1_3840 or NZ_CP083761_1_5216 or NZ_CP083762_1_32 or NZ_CP083762_1_689 | -
(3R)-3-Hydroxybutanoyl-[acyl-carrier-protein] hydro-lyase | (R)-3-Hydroxybutanoyl-[acyl-carrier protein] => H2O + But-2-enoyl-[acyl-carrier protein] | cytosol | 4.2.1.59 | NZ_CP083761_1_485 | -
Butyryl-[acyl-carrier protein]:malonyl-CoA C-acyltransferase(decarboxylating, oxoacyl- and enoyl-reducing) | H+ + NADH + But-2-enoyl-[acyl-carrier protein] => NAD + Butyryl-ACP | cytosol | 1.3.1.9 | NZ_CP083761_1_2234 or NZ_CP083761_1_2260 or NZ_CP083761_1_2732 or NZ_CP083761_1_3134 or NZ_CP083761_1_3135 or NZ_CP083761_1_5400 or NZ_CP083762_1_683 | -
butyryl-[acyl-carrier protein]:malonyl-[acyl-carrier-protein] C-acyltransferase (decarboxylating) | H+ + Butyryl-ACP + Malonyl-acyl-carrierprotein- => CO2 + 3-Oxohexanoyl-[acp] + ACP | cytosol | 2.3.1.179, 2.3.1.41 | NZ_CP083761_1_2234 or NZ_CP083761_1_2260 or NZ_CP083761_1_2784 or NZ_CP083761_1_3133 or NZ_CP083761_1_3134 or NZ_CP083761_1_3135 or NZ_CP083761_1_4205 or NZ_CP083761_1_4432 or NZ_CP083761_1_5165 or NZ_CP083761_1_5400 or NZ_CP083762_1_683 | -
(3R)-3-Hydroxyhexanoyl-[acyl-carrier-protein]:NADP+ oxidoreductase | NADP + D-3-Hydroxyhexanoyl-[acp] <=> H+ + NADPH + 3-Oxohexanoyl-[acp] | cytosol | 1.1.1.100 | NZ_CP083761_1_2234 or NZ_CP083761_1_2260 or NZ_CP083761_1_3134 or NZ_CP083761_1_3135 or NZ_CP083761_1_4432 or NZ_CP083761_1_5400 or NZ_CP083762_1_683 | -
Butyryl-[acyl-carrier protein]:malonyl-CoA C-acyltransferase(decarboxylating, oxoacyl- and enoyl-reducing and thioester-hydrolysing) | H+ + NADPH + But-2-enoyl-[acyl-carrier protein] => NADP + Butyryl-ACP | cytosol | 1.3.1.10, 1.3.1.104, 1.3.1.39 | NZ_CP083761_1_2732 | -
3-hydroxyacyl-[acyl-carrier-protein] dehydratase (n-C4:0) | (R)-3-Hydroxyacyl-[acyl-carrier protein] <=> H2O + But-2-enoyl-[acyl-carrier protein] | cytosol | 4.2.1.59 | NZ_CP083761_1_485 | -
(3R)-3-Hydroxybutanoyl-[acyl-carrier-protein] hydro-lyase | D-3-Hydroxyhexanoyl-[acp] <=> H2O + (2E)-Hexenoyl-[acp] | cytosol | 2.3.1.85, 2.3.1.86 | NZ_CP083761_1_2234 or NZ_CP083761_1_2260 or NZ_CP083761_1_3134 or NZ_CP083761_1_3135 or NZ_CP083761_1_4432 or NZ_CP083761_1_485 or NZ_CP083761_1_5400 or NZ_CP083762_1_683 | -
Hexanoyl-[acyl-carrier protein]:malonyl-CoA C-acyltransferase(decarboxylating, oxoacyl- and enoyl-reducing) | H+ + NADH + (2E)-Hexenoyl-[acp] => NAD + Hexanoyl-ACP | cytosol | 1.3.1.9 | NZ_CP083761_1_2234 or NZ_CP083761_1_2260 or NZ_CP083761_1_2732 or NZ_CP083761_1_3134 or NZ_CP083761_1_3135 or NZ_CP083761_1_5400 or NZ_CP083762_1_683 | -
hexanoyl-[acyl-carrier protein]:malonyl-[acyl-carrier-protein] C-acyltransferase (decarboxylating) | H+ + Hexanoyl-ACP + Malonyl-acyl-carrierprotein- => CO2 + 3-oxooctanoyl-acp + ACP | cytosol | 2.3.1.179, 2.3.1.41 | NZ_CP083761_1_2234 or NZ_CP083761_1_2260 or NZ_CP083761_1_2784 or NZ_CP083761_1_3133 or NZ_CP083761_1_3134 or NZ_CP083761_1_3135 or NZ_CP083761_1_4205 or NZ_CP083761_1_4432 or NZ_CP083761_1_5165 or NZ_CP083761_1_5400 or NZ_CP083762_1_683 | -
(3R)-3-Hydroxyoctanoyl-[acyl-carrier-protein]:NADP+ oxidoreductase | NADP + (R)-3-Hydroxyoctanoyl-[acyl-carrier protein] <=> H+ + NADPH + 3-oxooctanoyl-acp | cytosol | 1.1.1.100 | NZ_CP083761_1_2234 or NZ_CP083761_1_2260 or NZ_CP083761_1_3134 or NZ_CP083761_1_3135 or NZ_CP083761_1_4432 or NZ_CP083761_1_5400 or NZ_CP083762_1_683 | -
Hexanoyl-[acyl-carrier protein]:oxoacyl- and enoyl-reducing and thioester-hydrolysing) | H+ + NADPH + (2E)-Hexenoyl-[acp] => NADP + Hexanoyl-ACP | cytosol | 2.3.1.85, 2.3.1.86 | NZ_CP083761_1_2234 or NZ_CP083761_1_2260 or NZ_CP083761_1_2732 or NZ_CP083761_1_3134 or NZ_CP083761_1_3135 or NZ_CP083761_1_5400 or NZ_CP083762_1_683 | -
(3R)-3-Hydroxypalmitoyl-[acyl-carrier-protein] hydro-lyase | R-3-hydroxypalmitoyl-acyl-carrierprotein- <=> H2O + (2E)-Hexadecenoyl-[acp] | cytosol | 2.3.1.85, 2.3.1.86 | NZ_CP083761_1_2234 or NZ_CP083761_1_2260 or NZ_CP083761_1_3134 or NZ_CP083761_1_3135 or NZ_CP083761_1_4432 or NZ_CP083761_1_485 or NZ_CP083761_1_5400 or NZ_CP083762_1_683 | -
Hexadecanoyl-[acyl-carrier protein]:malonyl-CoA C-acyltransferase(decarboxylating, oxoacyl- and enoyl-reducing) | H+ + NADH + (2E)-Hexadecenoyl-[acp] => NAD + hexadecanoyl-acp | cytosol | 1.3.1.9 | NZ_CP083761_1_2234 or NZ_CP083761_1_2260 or NZ_CP083761_1_2732 or NZ_CP083761_1_3134 or NZ_CP083761_1_3135 or NZ_CP083761_1_5400 or NZ_CP083762_1_683 | -
Hexadecanoyl-[acyl-carrier protein:malonyl-CoA C-acyltransferase(decarboxylating, oxoacyl- and enoyl-reducing and thioester-hydrolysing) | H+ + NADPH + (2E)-Hexadecenoyl-[acp] => NADP + hexadecanoyl-acp | cytosol | 2.3.1.85, 2.3.1.86 | NZ_CP083761_1_2234 or NZ_CP083761_1_2260 or NZ_CP083761_1_2732 or NZ_CP083761_1_3134 or NZ_CP083761_1_3135 or NZ_CP083761_1_5400 or NZ_CP083762_1_683 | -
trans hexadecenoyl-[acp] reductase | H+ + NADH + (2E)-Hexadecenoyl-[acp] => NAD + Palmitoyl-ACP | cytosol | 1.3.1.9 | NZ_CP083761_1_2732 | -
trans hexadecenoyl-[acp] reductase (NADPH, B-specific) | H+ + NADPH + (2E)-Hexadecenoyl-[acp] <=> NADP + Palmitoyl-ACP | cytosol | 1.3.1.10, 1.3.1.104, 1.3.1.39 | NZ_CP083761_1_2732 | -
(3R)-3-Hydroxybutanoyl-[acyl-carrier-protein] hydro-lyase | (R)-3-Hydroxyoctanoyl-[acyl-carrier protein] => H2O + (2E)-Octenoyl-[acp] | cytosol | 2.3.1.85, 2.3.1.86 | NZ_CP083761_1_2234 or NZ_CP083761_1_2260 or NZ_CP083761_1_3134 or NZ_CP083761_1_3135 or NZ_CP083761_1_4432 or NZ_CP083761_1_485 or NZ_CP083761_1_5400 or NZ_CP083762_1_683 | -
Octanoyl-[acyl-carrier protein]:malonyl-CoA C-acyltransferase(decarboxylating, oxoacyl- and enoyl-reducing) | H+ + NADH + (2E)-Octenoyl-[acp] => NAD + Octanoyl-ACP | cytosol | 1.3.1.9 | NZ_CP083761_1_2234 or NZ_CP083761_1_2260 or NZ_CP083761_1_2732 or NZ_CP083761_1_3134 or NZ_CP083761_1_3135 or NZ_CP083761_1_5400 or NZ_CP083762_1_683 | -
Octanoyl-[acyl-carrier protein]:malonyl-[acyl-carrier-protein] C-acyltransferase (decarboxylating) | H+ + Octanoyl-ACP + Malonyl-acyl-carrierprotein- => CO2 + 3-oxodecanoyl-acp + ACP | cytosol | 2.3.1.179, 2.3.1.41 | NZ_CP083761_1_2234 or NZ_CP083761_1_2260 or NZ_CP083761_1_2784 or NZ_CP083761_1_3133 or NZ_CP083761_1_3134 or NZ_CP083761_1_3135 or NZ_CP083761_1_4205 or NZ_CP083761_1_4432 or NZ_CP083761_1_5165 or NZ_CP083761_1_5400 or NZ_CP083762_1_683 | -
(3R)-3-Hydroxydecanoyl-[acyl-carrier-protein]:NADP+ oxidoreductase | H+ + NADPH + 3-oxodecanoyl-acp => NADP + (R)-3-Hydroxydecanoyl-[acyl-carrier protein] | cytosol | 1.1.1.100 | NZ_CP083761_1_2234 or NZ_CP083761_1_2260 or NZ_CP083761_1_3134 or NZ_CP083761_1_3135 or NZ_CP083761_1_4432 or NZ_CP083761_1_5400 or NZ_CP083762_1_683 | -
(3R)-3-Hydroxybutanoyl-[acyl-carrier-protein] hydro-lyase | (R)-3-Hydroxydecanoyl-[acyl-carrier protein] <=> H2O + (2E)-Decenoyl-[acp] | cytosol | 2.3.1.85, 2.3.1.86 | NZ_CP083761_1_2234 or NZ_CP083761_1_2260 or NZ_CP083761_1_3134 or NZ_CP083761_1_3135 or NZ_CP083761_1_4432 or NZ_CP083761_1_485 or NZ_CP083761_1_5400 or NZ_CP083762_1_683 | -
Decanoyl-[acyl-carrier protein]:malonyl-CoA C-acyltransferase(decarboxylating, oxoacyl- and enoyl-reducing) | H+ + NADH + (2E)-Decenoyl-[acp] => NAD + Decanoyl-ACP | cytosol | 1.3.1.9 | NZ_CP083761_1_2234 or NZ_CP083761_1_2260 or NZ_CP083761_1_2732 or NZ_CP083761_1_3134 or NZ_CP083761_1_3135 or NZ_CP083761_1_5400 or NZ_CP083762_1_683 | -
Decanoyl-[acyl-carrier protein]:malonyl-[acyl-carrier-protein] C-acyltransferase (decarboxylating) | H+ + Decanoyl-ACP + Malonyl-acyl-carrierprotein- => CO2 + 3-oxododecanoyl-acp + ACP | cytosol | 2.3.1.179, 2.3.1.41 | NZ_CP083761_1_2234 or NZ_CP083761_1_2260 or NZ_CP083761_1_2784 or NZ_CP083761_1_3133 or NZ_CP083761_1_3134 or NZ_CP083761_1_3135 or NZ_CP083761_1_4205 or NZ_CP083761_1_4432 or NZ_CP083761_1_5165 or NZ_CP083761_1_5400 or NZ_CP083762_1_683 | -
(3R)-3-Hydroxydodecanoyl-[acyl-carrier-protein]:NADP+ oxidoreductase | NADP + D-3-Hydroxydodecanoyl-[acp] <=> H+ + NADPH + 3-oxododecanoyl-acp | cytosol | 1.1.1.100 | NZ_CP083761_1_2234 or NZ_CP083761_1_2260 or NZ_CP083761_1_3134 or NZ_CP083761_1_3135 or NZ_CP083761_1_4432 or NZ_CP083761_1_5400 or NZ_CP083762_1_683 | -
fatty-acyl-ACP hydrolase | H2O + Decanoyl-ACP => H+ + ACP + Decanoate | cytosol | 3.1.2.14 | - | -
Decanoyl-[acyl-carrier protein]:malonyl-CoA C-acyltransferase(decarboxylating, oxoacyl- and enoyl-reducing and thioester-hydrolysing) | H+ + NADPH + (2E)-Decenoyl-[acp] => NADP + Decanoyl-ACP | cytosol | 2.3.1.85, 2.3.1.86 | NZ_CP083761_1_2234 or NZ_CP083761_1_2260 or NZ_CP083761_1_2732 or NZ_CP083761_1_3134 or NZ_CP083761_1_3135 or NZ_CP083761_1_5400 or NZ_CP083762_1_683 | -
fatty-acyl-ACP hydrolase | H2O + Octanoyl-ACP => H+ + ACP + octanoate | cytosol | 3.1.2.14 | - | -
Octanoyl-[acyl-carrier protein]:malonyl-CoA C-acyltransferase(decarboxylating, oxoacyl- and enoyl-reducing and thioester-hydrolysing) | H+ + NADPH + (2E)-Octenoyl-[acp] => NADP + Octanoyl-ACP | cytosol | 2.3.1.85, 2.3.1.86 | NZ_CP083761_1_2234 or NZ_CP083761_1_2260 or NZ_CP083761_1_2732 or NZ_CP083761_1_3134 or NZ_CP083761_1_3135 or NZ_CP083761_1_5400 or NZ_CP083762_1_683 | -
(3R)-3-Hydroxypalmitoyl-[acyl-carrier-protein] hydro-lyase | HMA <=> H2O + (2E)-Tetradecenoyl-[acp] | cytosol | 2.3.1.85, 2.3.1.86 | NZ_CP083761_1_2234 or NZ_CP083761_1_2260 or NZ_CP083761_1_3134 or NZ_CP083761_1_3135 or NZ_CP083761_1_4432 or NZ_CP083761_1_485 or NZ_CP083761_1_5400 or NZ_CP083762_1_683 | -
Tetradecanoyl-[acyl-carrier protein]:malonyl-CoA C-acyltransferase(decarboxylating, oxoacyl- and enoyl-reducing) | H+ + NADH + (2E)-Tetradecenoyl-[acp] => NAD + Myristoyl-ACP | cytosol | 1.3.1.9 | NZ_CP083761_1_2234 or NZ_CP083761_1_2260 or NZ_CP083761_1_2732 or NZ_CP083761_1_3134 or NZ_CP083761_1_3135 or NZ_CP083761_1_5400 or NZ_CP083762_1_683 | -
Tetradecanoyl-[acyl-carrier protein]:malonyl-[acyl-carrier-protein] C-acyltransferase (decarboxylating) | H+ + Myristoyl-ACP + Malonyl-acyl-carrierprotein- => CO2 + 3-oxohexadecanoyl-acp + ACP | cytosol | 2.3.1.179, 2.3.1.41 | NZ_CP083761_1_2234 or NZ_CP083761_1_2260 or NZ_CP083761_1_2784 or NZ_CP083761_1_3133 or NZ_CP083761_1_3134 or NZ_CP083761_1_3135 or NZ_CP083761_1_4205 or NZ_CP083761_1_4432 or NZ_CP083761_1_5165 or NZ_CP083761_1_5400 or NZ_CP083762_1_683 | -
(3R)-3-Hydroxypalmitoyl-[acyl-carrier-protein]:NADP+ oxidoreductase | NADP + R-3-hydroxypalmitoyl-acyl-carrierprotein- <=> H+ + NADPH + 3-oxohexadecanoyl-acp | cytosol | 1.1.1.100 | NZ_CP083761_1_2234 or NZ_CP083761_1_2260 or NZ_CP083761_1_3134 or NZ_CP083761_1_3135 or NZ_CP083761_1_4432 or NZ_CP083761_1_5400 or NZ_CP083762_1_683 | -
fatty-acyl-ACP hydrolase | H2O + Myristoyl-ACP => H+ + ACP + Myristic acid | cytosol | 3.1.2.14 | - | -
Tetradecanoyl-[acyl-carrier protein]:malonyl-CoA C-acyltransferase(decarboxylating, oxoacyl- and enoyl-reducing and thioester-hydrolysing) | H+ + NADPH + (2E)-Tetradecenoyl-[acp] => NADP + Myristoyl-ACP | cytosol | 2.3.1.85, 2.3.1.86 | NZ_CP083761_1_2234 or NZ_CP083761_1_2260 or NZ_CP083761_1_2732 or NZ_CP083761_1_3134 or NZ_CP083761_1_3135 or NZ_CP083761_1_5400 or NZ_CP083762_1_683 | -
(3R)-3-Hydroxybutanoyl-[acyl-carrier protein]:NADP+ oxidoreductase | NADP + (R)-3-Hydroxybutanoyl-[acyl-carrier protein] <=> H+ + NADPH + Acetoacetyl-ACP | cytosol | 1.1.1.100 | NZ_CP083761_1_2234 or NZ_CP083761_1_2260 or NZ_CP083761_1_3134 or NZ_CP083761_1_3135 or NZ_CP083761_1_4432 or NZ_CP083761_1_5400 or NZ_CP083762_1_683 | -
Acyl-[acyl-carrier-protein]:malonyl-[acyl-carrier-protein] C-acyltransferase (decarboxylating) | H+ + Malonyl-acyl-carrierprotein- + Acetyl-ACP => CO2 + Acetoacetyl-ACP + ACP | cytosol | 2.3.1.179, 2.3.1.41 | NZ_CP083761_1_2234 or NZ_CP083761_1_2260 or NZ_CP083761_1_2784 or NZ_CP083761_1_3133 or NZ_CP083761_1_3134 or NZ_CP083761_1_3135 or NZ_CP083761_1_4205 or NZ_CP083761_1_4432 or NZ_CP083761_1_5165 or NZ_CP083761_1_5400 or NZ_CP083762_1_683 | -
Dodecanoyl-[acyl-carrier protein]: malonyl-CoA C-acyltransferase(decarboxylating, oxoacyl- and enoyl-reducing and thioester-hydrolysing) | H+ + NADPH + (2E)-Dodecenoyl-[acp] => NADP + Dodecanoyl-ACP | cytosol | 2.3.1.85, 2.3.1.86 | NZ_CP083761_1_2234 or NZ_CP083761_1_2260 or NZ_CP083761_1_2732 or NZ_CP083761_1_3134 or NZ_CP083761_1_3135 or NZ_CP083761_1_5400 or NZ_CP083762_1_683 | -
4-methyl-3-oxo-hexanoyl-ACP:NADP+ oxidoreductase | H+ + NADPH + 4-methyl-3-oxo-hexanoyl-ACP <=> NADP + 4-methyl-3-hydroxy-hexanoyl-ACP | cytosol | 1.1.1.100 | NZ_CP083761_1_4432 | -
6-methyl-3-oxo-octanoyl-ACP:NADP+ oxidoreductase | H+ + NADPH + 6-methyl-3-oxo-octanoyl-ACP <=> NADP + 6-methyl-3-hydroxy-octanoyl-ACP | cytosol | 1.1.1.100 | NZ_CP083761_1_4432 | -
8-methyl-3-oxo-decanoyl-ACP:NADP+ oxidoreductase | H+ + NADPH + 8-methyl-3-oxo-decanoyl-ACP <=> NADP + 8-methyl-3-hydroxy-decanoyl-ACP | cytosol | 1.1.1.100 | NZ_CP083761_1_4432 | -
10-methyl-3-oxo-dodecanoyl-ACP:NADP+ oxidoreductase | H+ + NADPH + 10-methyl-3-oxo-dodecanoyl-ACP <=> NADP + 10-methyl-3-hydroxy-dodecanoyl-ACP | cytosol | 1.1.1.100 | NZ_CP083761_1_4432 | -
12-methyl-3-oxo-tetra-decanoyl-ACP:NADP+ oxidoreductase | H+ + NADPH + 12-methyl-3-oxo-tetra-decanoyl-ACP <=> NADP + 12-methyl-3-hydroxy-tetra-decanoyl-ACP | cytosol | 1.1.1.100 | NZ_CP083761_1_4432 | -
14-methyl-3-oxo-hexa-decanoyl-ACP:NADP+ oxidoreductase | H+ + NADPH + 14-methyl-3-oxo-hexa-decanoyl-ACP <=> NADP + 14-methyl-3-hydroxy-hexa-decanoyl-ACP | cytosol | 1.1.1.100 | NZ_CP083761_1_4432 | -
5-methyl-3-oxo-hexanoyl-ACP:NADP+ oxidoreductase | H+ + NADPH + 5-methyl-3-oxo-hexanoyl-ACP <=> NADP + 5-methyl-3-hydroxy-hexanoyl-ACP | cytosol | 1.1.1.100 | NZ_CP083761_1_4432 | -
7-methyl-3-oxo-octanoyl-ACP:NADP+ oxidoreductase | H+ + NADPH + 7-methyl-3-oxo-octanoyl-ACP <=> NADP + 7-methyl-3-hydroxy-octanoyl-ACP | cytosol | 1.1.1.100 | NZ_CP083761_1_4432 | -
9-methyl-3-oxo-decanoyl-ACP:NADP+ oxidoreductase | H+ + NADPH + 9-methyl-3-oxo-decanoyl-ACP <=> NADP + 9-methyl-3-hydroxy-decanoyl-ACP | cytosol | 1.1.1.100 | NZ_CP083761_1_4432 | -
11-methyl-3-oxo-dodecanoyl-ACP:NADP+ oxidoreductase | H+ + NADPH + 11-methyl-3-oxo-dodecanoyl-ACP <=> NADP + 11-methyl-3-hydroxy-dodecanoyl-ACP | cytosol | 1.1.1.100 | NZ_CP083761_1_4432 | -
13-methyl-3-oxo-tetra-decanoyl-ACP:NADP+ oxidoreductase | H+ + NADPH + 13-methyl-3-oxo-tetra-decanoyl-ACP <=> NADP + 13-methyl-3-hydroxy-tetra-decanoyl-ACP | cytosol | 1.1.1.100 | NZ_CP083761_1_4432 | -
15-methyl-3-oxo-hexa-decanoyl-ACP:NADP+ oxidoreductase | H+ + NADPH + 15-methyl-3-oxo-hexa-decanoyl-ACP <=> NADP + 15-methyl-3-hydroxy-hexa-decanoyl-ACP | cytosol | 1.1.1.100 | NZ_CP083761_1_4432 | -
4-methyl-3-oxo-pentanoyl-ACP:NADP+ oxidoreductase | H+ + NADPH + 4-methyl-3-oxo-pentanoyl-ACP <=> NADP + 4-methyl-3-hydroxy-pentanoyl-ACP | cytosol | 1.1.1.100 | NZ_CP083761_1_4432 | -
6-methyl-3-oxo-heptanoyl-ACP:NADP+ oxidoreductase | H+ + NADPH + 6-methyl-3-oxo-heptanoyl-ACP <=> NADP + 6-methyl-3-hydroxy-heptanoyl-ACP | cytosol | 1.1.1.100 | NZ_CP083761_1_4432 | -
8-methyl-3-oxo-nonanoyl-ACP:NADP+ oxidoreductase | H+ + NADPH + 8-methyl-3-oxo-nonanoyl-ACP <=> NADP + 8-methyl-3-hydroxy-nonanoyl-ACP | cytosol | 1.1.1.100 | NZ_CP083761_1_4432 | -
10-methyl-3-oxo-undecanoyl-ACP:NADP+ oxidoreductase | H+ + NADPH + 10-methyl-3-oxo-undecanoyl-ACP <=> NADP + 10-methyl-3-hydroxy-undecanoyl-ACP | cytosol | 1.1.1.100 | NZ_CP083761_1_4432 | -
12-methyl-3-oxo-tridecanoyl-ACP:NADP+ oxidoreductase | H+ + NADPH + 12-methyl-3-oxo-tridecanoyl-ACP <=> NADP + 12-methyl-3-hydroxy-tridecanoyl-ACP | cytosol | 1.1.1.100 | NZ_CP083761_1_4432 | -
14-methyl-3-oxo-pentadecanoyl-ACP:NADP+ oxidoreductase | H+ + NADPH + 14-methyl-3-oxo-pentadecanoyl-ACP <=> NADP + 14-methyl-3-hydroxy-pentadecanoyl-ACP | cytosol | 1.1.1.100 | NZ_CP083761_1_4432 | -
3-Hydroxyoctodecanoyl-ACP:NADP+ oxidoreductase | H+ + NADPH + 3-Oxooctodecanoyl-ACP <=> NADP + 3-Hydroxyoctodecanoyl-ACP | cytosol | 1.1.1.100 | NZ_CP083761_1_4432 | -
acyl-[acyl-carrier-protein]:NAD+ oxidoreductase | H+ + NADH + trans-2,3-Dehydroacyl-[acyl-carrier protein] => NAD + Acyl-[acyl-carrier protein] | cytosol | 1.3.1.9 | NZ_CP083761_1_2732 | -
Acyl-[acyl-carrier protein]:NADP+ oxidoreductase (A-specific) | H+ + NADPH + trans-2,3-Dehydroacyl-[acyl-carrier protein] => NADP + Acyl-[acyl-carrier protein] | cytosol | 1.3.1.10, 1.3.1.104, 1.3.1.39 | NZ_CP083761_1_2732 | -
(3R)-3-Hydroxypalmitoyl-[acyl-carrier protein] hydro-lyase | R-3-hydroxypalmitoyl-acyl-carrierprotein- <=> H2O + 2-Hexadecenoyl-[acyl-carrier protein] | cytosol | 4.2.1.59 | NZ_CP083761_1_485 | -
rxn07579 | H+ + NADH + (2E)-Octadecenoyl-[acp] => NAD + Stearoyl-[acyl-carrier protein] | cytosol | 1.3.1.9 | NZ_CP083761_1_2732 | -
3-oxoacyl-[acyl-carrier-protein] reductase (n-C12:1) | H+ + NADPH + 3-oxo-cis-dodec-5-enoyl-[acyl-carrier protein] <=> NADP + (R)-3-hydroxy-cis-dodec-5-enoyl-[acyl-carrier protein] | cytosol | 1.1.1.100 | NZ_CP083761_1_4432 | -
3-hydroxyacyl-[acyl-carrier-protein] dehydratase (n-C12:1) | (R)-3-hydroxy-cis-dodec-5-enoyl-[acyl-carrier protein] => H2O + trans-3-cis-5-dodecenoyl-[acyl-carrier protein] | cytosol | 4.2.1.59 | NZ_CP083761_1_485 | -
enoyl-[acyl-carrier-protein] reductase (NADH) (n-C12:1) | H+ + NADH + trans-3-cis-5-dodecenoyl-[acyl-carrier protein] <=> NAD + cis-dodec-5-enoyl-[acyl-carrier protein] | cytosol | 1.3.1.9 | NZ_CP083761_1_2732 | -
enoyl-[acyl-carrier-protein] reductase (NADPH) (n-C12:1) | H+ + NADPH + trans-3-cis-5-dodecenoyl-[acyl-carrier protein] <=> NADP + cis-dodec-5-enoyl-[acyl-carrier protein] | cytosol | 1.3.1.10, 1.3.1.104, 1.3.1.39 | NZ_CP083761_1_2732 | -
3-oxoacyl-[acyl-carrier-protein] reductase (n-C14:1) | H+ + NADPH + 3-oxo-cis-myristol-7-eoyl-[acyl-carrier protein] <=> NADP + (R)-3-hydroxy-cis-myristol-7-eoyl-[acyl-carrier protein] | cytosol | 1.1.1.100 | NZ_CP083761_1_4432 | -
3-hydroxyacyl-[acyl-carrier-protein] dehydratase (n-C14:1) | (R)-3-hydroxy-cis-myristol-7-eoyl-[acyl-carrier protein] => H2O + trans-3-cis-7-myristoleoyl-[acyl-carrier protein] | cytosol | 4.2.1.59 | NZ_CP083761_1_485 | -
enoyl-[acyl-carrier-protein] reductase (NADH) (n-C14:1) | H+ + NADH + trans-3-cis-7-myristoleoyl-[acyl-carrier protein] <=> NAD + Tetradecenoyl-ACP | cytosol | 1.3.1.9 | NZ_CP083761_1_2732 | -
enoyl-[acyl-carrier-protein] reductase (NADPH) (n-C14:1) | H+ + NADPH + trans-3-cis-7-myristoleoyl-[acyl-carrier protein] <=> NADP + Tetradecenoyl-ACP | cytosol | 1.3.1.10, 1.3.1.104, 1.3.1.39 | NZ_CP083761_1_2732 | -
3-oxoacyl-[acyl-carrier-protein] reductase (n-C16:1) | H+ + NADPH + 3-oxo-cis-palm-9-eoyl-[acyl-carrier protein] <=> NADP + (R)-3-hydroxy-cis-palm-9-eoyl-[acyl-carrier protein] | cytosol | 1.1.1.100 | NZ_CP083761_1_4432 | -
3-hydroxyacyl-[acyl-carrier-protein] dehydratase (n-C16:1) | (R)-3-hydroxy-cis-palm-9-eoyl-[acyl-carrier protein] => H2O + trans-3-cis-9-palmitoleoyl-[acyl-carrier protein] | cytosol | 4.2.1.59 | NZ_CP083761_1_485 | -
enoyl-[acyl-carrier-protein] reductase (NADH) (n-C16:1) | H+ + NADH + trans-3-cis-9-palmitoleoyl-[acyl-carrier protein] <=> NAD + Hexadecenoyl-ACP | cytosol | 1.3.1.9 | NZ_CP083761_1_2732 | -
enoyl-[acyl-carrier-protein] reductase (NADPH) (n-C16:1) | H+ + NADPH + trans-3-cis-9-palmitoleoyl-[acyl-carrier protein] <=> NADP + Hexadecenoyl-ACP | cytosol | 1.3.1.10, 1.3.1.104, 1.3.1.39 | NZ_CP083761_1_2732 | -
3-oxoacyl-[acyl-carrier-protein] reductase (n-C18:0) | H+ + NADPH + 3-Oxooctadecanoyl-[acyl-carrier protein] <=> NADP + R-3-Hydroxyoctadecanoyl-acyl-carrierprotein- | cytosol | 1.1.1.100 | NZ_CP083761_1_4432 | -
3-hydroxyacyl-[acyl-carrier-protein] dehydratase (n-C18:0) | R-3-Hydroxyoctadecanoyl-acyl-carrierprotein- => H2O + trans-octadec-2-enoyl-[acyl-carrier protein] | cytosol | 4.2.1.59 | NZ_CP083761_1_485 | -
3-oxoacyl-[acyl-carrier-protein] reductase (n-C18:1) | H+ + NADPH + 3-oxo-cis-vacc-11-enoyl-[acyl-carrier protein] <=> NADP + (R)-3-hydroxy-cis-vacc-11-enoyl-[acyl-carrier protein] | cytosol | 1.1.1.100 | NZ_CP083761_1_4432 | -
3-hydroxyacyl-[acyl-carrier-protein] dehydratase (n-C18:1) | (R)-3-hydroxy-cis-vacc-11-enoyl-[acyl-carrier protein] => H2O + trans-3-cis-11-vacceoyl-[acyl-carrier protein] | cytosol | 4.2.1.59 | NZ_CP083761_1_485 | -
enoyl-[acyl-carrier-protein] reductase (NADH) (n-C18:1) | H+ + NADH + trans-3-cis-11-vacceoyl-[acyl-carrier protein] <=> NAD + Octadecenoyl-ACP | cytosol | 1.3.1.9 | NZ_CP083761_1_2732 | -
enoyl-[acyl-carrier-protein] reductase (NADPH) (n-C18:1) | H+ + NADPH + trans-3-cis-11-vacceoyl-[acyl-carrier protein] <=> NADP + Octadecenoyl-ACP | cytosol | 1.3.1.10, 1.3.1.104, 1.3.1.39 | NZ_CP083761_1_2732 | -
fatty-acyl-ACP hydrolase | H2O + Octadecanoyl-ACP => H+ + ACP + ocdca | cytosol | 3.1.2.14 | - | -

Genes: NZ_CP083761_1_1308, NZ_CP083761_1_814, NZ_CP083761_1_2234, NZ_CP083761_1_2260, NZ_CP083761_1_2732, NZ_CP083761_1_3134, NZ_CP083761_1_3135, NZ_CP083761_1_5400, NZ_CP083762_1_683, NZ_CP083761_1_485, NZ_CP083761_1_4432, NZ_CP083761_1_2784, NZ_CP083761_1_3133, NZ_CP083761_1_4205, NZ_CP083761_1_5165, NZ_CP083761_1_2248, NZ_CP083761_1_2438, NZ_CP083761_1_3840, NZ_CP083761_1_5216, NZ_CP083762_1_32, NZ_CP083762_1_689

Subsystem: even iso-branched-chain fatty acid biosynthesis